Alternate Carbon Metabolism in Thermotoga maritima MSB8
Subsystem of iTZ479_v2 (SBGlab/SBG_GEMs), a genome-scale metabolic model of Thermotoga maritima MSB8. It holds 10 reactions and 13 genes.

reaction | equation | compartment | EC | gene rule | PMID
ALCD19: alcohol dehydrogenase (glycerol) | D-Glyceraldehyde + H+ + Nicotinamide adenine dinucleotide - reduced <=> Glycerol + Nicotinamide adenine dinucleotide | cytoplasm | 1.1.1.21, 1.1.1.72 | TM_0111 and TM_0920 | -
GLYCD_r: Glycerol dehydrogenase reversible | Glycerol + Nicotinamide adenine dinucleotide <=> Dihydroxyacetone + H+ + Nicotinamide adenine dinucleotide - reduced | cytoplasm | - | TM_0423 | -
GLYK: glycerol kinase | ATP + Glycerol => ADP + Glycerol 3-phosphate + H+ | cytoplasm | 2.7.1.30 | TM_0952 or TM_1430 | -
G3PD1: glycerol-3-phosphate dehydrogenase (NAD) | Glycerol 3-phosphate + Nicotinamide adenine dinucleotide <=> Dihydroxyacetone phosphate + H+ + Nicotinamide adenine dinucleotide - reduced | cytoplasm | 1.1.1.8, 1.1.1.94 | TM_1432 or TM_0378 | -
ALKP: alkaline phosphatase | Dihydroxyacetone phosphate + H2O => Dihydroxyacetone + Phosphate | cytoplasm | 3.1.3, 3.1.3.1, 3.1.3.2 | TM_0156 | -
HEX4: hexokinase (D-mannose:ATP) | ATP + D-Mannose => ADP + H+ + D-Mannose 6-phosphate | cytoplasm | 2.7.1.1, 2.7.1.7 | - | -
MAN6PI: mannose-6-phosphate isomerase | D-Mannose 6-phosphate <=> D-Fructose 6-phosphate | cytoplasm | 5.3.1.8 | TM_0736 | -
LACZ: b-galactosidase | H2O + Lactose => D-Galactose + D-Glucose | cytoplasm | 3.2.1.108, 3.2.1.23 | TM_1195 or TM_1193 | -
MALT: alpha-glucosidase | H2O + Maltose => 2 D-Glucose | cytoplasm | 3.2.1.20 | TM_1834 | -
XYLK: xylulokinase | ATP + D-Xylulose => ADP + H+ + D-Xylulose 5-phosphate | cytoplasm | 2.7.1.17 | TM_0116 | -

Genes: TM_0111, TM_0920, TM_0156, TM_1432, TM_0378, TM_0423, TM_0952, TM_1430, TM_1195, TM_1193, TM_1834, TM_0736, TM_0116